# Microbial metabolism in diverse environments - Fusobacterium hwasookii
KEGG pathway fhw01120
Organism: Fusobacterium hwasookii (Prokaryotes > Bacteria > Fusobacteriota > Fusobacterium)
Genes are placed on KEGG's reference pathway by orthology. The organism may not use every step.
Class: Pathway map

Phosphate acetyltransferase-acetate kinase pathway, acetyl-CoA => acetate (module M00579, complete in this genome)
1. Acetyl-CoA <=> Acetyl phosphate. Acetyl-CoA + Orthophosphate <=> CoA + Acetyl phosphate (R00230, EC 2.3.1.8). Catalysed by phosphate acetyltransferase: RN87_08940; putative phosphotransacetylase: RN87_00225.
2. Acetyl phosphate <=> Acetate. ATP + Acetate <=> ADP + Acetyl phosphate (R00315, EC 2.7.2.1). Catalysed by acetate kinase: RN87_08930.

Reductive pentose phosphate cycle (Calvin cycle) (module M00165, partly present)
1. CO2 + D-Ribulose 1,5-bisphosphate <=> 3-Phospho-D-glycerate. Reaction R00024. No gene is listed for this step.
2. 3-Phospho-D-glycerate <=> 3-Phospho-D-glyceroyl phosphate. ATP + 3-Phospho-D-glycerate <=> ADP + 3-Phospho-D-glyceroyl phosphate (R01512, EC 2.7.2.3). Catalysed by phosphoglycerate kinase: RN87_09280.
3. 3-Phospho-D-glyceroyl phosphate <=> D-Glyceraldehyde 3-phosphate. D-Glyceraldehyde 3-phosphate + Orthophosphate + NAD+ <=> 3-Phospho-D-glyceroyl phosphate + NADH + H+ (R01061, EC 1.2.1.12). Catalysed by glyceraldehyde 3-phosphate dehydrogenase (phosphorylating): RN87_09270.
4. D-Glyceraldehyde 3-phosphate <=> Glycerone phosphate (R01015, EC 5.3.1.1). Catalysed by triosephosphate isomerase (TIM): tpiA (RN87_04920).
5. D-Glyceraldehyde 3-phosphate + Glycerone phosphate <=> D-Fructose 1,6-bisphosphate. D-Fructose 1,6-bisphosphate <=> Glycerone phosphate + D-Glyceraldehyde 3-phosphate (R01068, EC 4.1.2.13). Catalysed by fructose-bisphosphate aldolase, class I: RN87_10330.
6. D-Fructose 1,6-bisphosphate <=> D-Fructose 6-phosphate. D-Fructose 1,6-bisphosphate + H2O <=> D-Fructose 6-phosphate + Orthophosphate (R00762, EC 3.1.3.11). Catalysed by fructose-1,6-bisphosphatase II: RN87_08695; fructose-1,6-bisphosphatase III: RN87_07250.
7. D-Fructose 6-phosphate + D-Glyceraldehyde 3-phosphate <=> D-Erythrose 4-phosphate + D-Xylulose 5-phosphate (R01067, EC 2.2.1.1). Catalysed by transketolase: RN87_10160, RN87_10165.
8. D-Erythrose 4-phosphate + Glycerone phosphate <=> Sedoheptulose 1,7-bisphosphate. Sedoheptulose 1,7-bisphosphate <=> Glycerone phosphate + D-Erythrose 4-phosphate (R01829, EC 4.1.2.13). Catalysed by fructose-bisphosphate aldolase, class I: RN87_10330.
9. From the product of step 7: D-Erythrose 4-phosphate + D-Fructose 6-phosphate <=> Sedoheptulose 7-phosphate + D-Glyceraldehyde 3-phosphate. Reaction R08575. No gene is listed for this step.
10. From the product of step 8: Sedoheptulose 1,7-bisphosphate <=> Sedoheptulose 7-phosphate. Reaction R01845. No gene is listed for this step.
11. Sedoheptulose 7-phosphate + D-Glyceraldehyde 3-phosphate <=> D-Ribose 5-phosphate + D-Xylulose 5-phosphate (R01641, EC 2.2.1.1). Catalysed by transketolase: RN87_10160, RN87_10165.
12. D-Ribose 5-phosphate <=> D-Ribulose 5-phosphate (R01056, EC 5.3.1.6). Catalysed by ribose 5-phosphate isomerase B: RN87_00430.
13. From the product of step 11: D-Xylulose 5-phosphate <=> D-Ribulose 5-phosphate. D-Ribulose 5-phosphate <=> D-Xylulose 5-phosphate (R01529, EC 5.1.3.1). Catalysed by ribulose-phosphate 3-epimerase: RN87_06300.
14. D-Ribulose 5-phosphate <=> D-Ribulose 1,5-bisphosphate. Reaction R01523. No gene is listed for this step.

Pentose phosphate pathway (Pentose phosphate cycle) (module M00004, partly present)
1. beta-D-Glucose 6-phosphate <=> D-Glucono-1,5-lactone 6-phosphate. Reaction R02736 or R10907. No gene is listed for this step.
2. D-Glucono-1,5-lactone 6-phosphate <=> 6-Phospho-D-gluconate. Reaction R02035. No gene is listed for this step.
3. 6-Phospho-D-gluconate <=> D-Ribulose 5-phosphate. Reaction R01528 or R10221. No gene is listed for this step.
4. D-Ribulose 5-phosphate <=> D-Xylulose 5-phosphate. Reaction R01529 (RN87_06300), as in step 13 of module M00165.
5. From the product of step 3: D-Ribulose 5-phosphate <=> D-Ribose 5-phosphate. Reaction R01056 (RN87_00430), as in step 12 of module M00165.
6. D-Ribose 5-phosphate + D-Xylulose 5-phosphate <=> Sedoheptulose 7-phosphate + D-Glyceraldehyde 3-phosphate. Reaction R01641 (RN87_10160, RN87_10165), as in step 11 of module M00165.
7. Sedoheptulose 7-phosphate + D-Glyceraldehyde 3-phosphate <=> D-Erythrose 4-phosphate + D-Fructose 6-phosphate. Reaction R08575. No gene is listed for this step.
8. D-Erythrose 4-phosphate + D-Xylulose 5-phosphate <=> D-Fructose 6-phosphate + D-Glyceraldehyde 3-phosphate. Reaction R01067 (RN87_10160, RN87_10165), as in step 7 of module M00165.
9. D-Fructose 6-phosphate <=> alpha-D-Glucose 6-phosphate. alpha-D-Glucose 6-phosphate <=> D-Fructose 6-phosphate (R13199, EC 5.3.1.9). Catalysed by glucose-6-phosphate isomerase: RN87_02470.
10. alpha-D-Glucose 6-phosphate <=> beta-D-Glucose 6-phosphate (R02739, EC 5.3.1.9). Catalysed by glucose-6-phosphate isomerase: RN87_02470.

Further reactions
Acetyl-CoA <=> Malonyl-CoA. ATP + Acetyl-CoA + HCO3- <=> ADP + Orthophosphate + Malonyl-CoA (R00742, EC 6.4.1.2). Catalysed by acetyl-CoA carboxylase carboxyl transferase subunit alpha: RN87_05110; acetyl-CoA carboxylase carboxyl transferase subunit beta: RN87_05105.
Acetoacetyl-CoA <=> Acetyl-CoA. 2 Acetyl-CoA <=> CoA + Acetoacetyl-CoA (R00238, EC 2.3.1.9). Catalysed by acetyl-CoA C-acetyltransferase: RN87_05495.
Acetaldehyde <=> Acetyl-CoA. Acetaldehyde + CoA + NAD+ <=> Acetyl-CoA + NADH + H+ (R00228, EC 1.2.1.10). Catalysed by acetaldehyde dehydrogenase (acetylating): RN87_01545.
Acetyl-CoA <=> Pyruvate. 2 Reduced ferredoxin + Acetyl-CoA + CO2 + 2 H+ <=> 2 Oxidized ferredoxin + Pyruvate + CoA (R01196, EC 1.2.7.1). Catalysed by pyruvate-ferredoxin/flavodoxin oxidoreductase: RN87_04680, RN87_08925.
Acetyl-CoA <=> Pyruvate. Pyruvate + CoA + Oxidized flavodoxin <=> Acetyl-CoA + CO2 + Reduced flavodoxin (R10866, EC 1.2.8.1). Catalysed by pyruvate-ferredoxin/flavodoxin oxidoreductase: RN87_04680, RN87_08925.
Pyruvate <=> Phosphoenolpyruvate. ATP + Pyruvate + Orthophosphate <=> AMP + Phosphoenolpyruvate + Diphosphate (R00206, EC 2.7.9.1). Catalysed by pyruvate, orthophosphate dikinase: RN87_07245.
L-Glutamate <=> L-threo-3-Methylaspartate. L-threo-3-Methylaspartate <=> L-Glutamate (R00262, EC 5.4.99.1). Catalysed by methylaspartate mutase sigma subunit: RN87_00330; methylaspartate mutase epsilon subunit: RN87_00340.
L-Lysine <=> D-Lysine (R00460, EC 5.1.1.10). Catalysed by amino-acid racemase: RN87_10800.
D-Glycerate <=> 2-Phospho-D-glycerate. D-Glycerate + ATP <=> 2-Phospho-D-glycerate + ADP (R08572, EC 2.7.1.165). Catalysed by glycerate 2-kinase: RN87_10265.
2-Phospho-D-glycerate <=> Phosphoenolpyruvate. 2-Phospho-D-glycerate <=> Phosphoenolpyruvate + H2O (R00658, EC 4.2.1.11). Catalysed by enolase 1/2/3: eno (RN87_03285).
(3S)-3-Hydroxyadipyl-CoA <=> 3-Oxoadipyl-CoA. (3S)-3-Hydroxyadipyl-CoA + NAD+ <=> 3-Oxoadipyl-CoA + NADH + H+ (R06941, EC 1.1.1.157). Catalysed by 3-hydroxybutyryl-CoA dehydrogenase: RN87_08035.
Formate + Tetrahydrofolate <=> 10-Formyltetrahydrofolate. Tetrahydrofolate + Formate + ATP <=> ADP + Orthophosphate + 10-Formyltetrahydrofolate (R00943, EC 6.3.4.3). Catalysed by formate--tetrahydrofolate ligase: RN87_01830.
10-Formyltetrahydrofolate <=> 5,10-Methenyltetrahydrofolate. 5,10-Methenyltetrahydrofolate + H2O <=> 10-Formyltetrahydrofolate + H+ (R01655, EC 3.5.4.9). Catalysed by methylenetetrahydrofolate dehydrogenase (NADP+) / methenyltetrahydrofolate cyclohydrolase: RN87_04265.
5,10-Methenyltetrahydrofolate <=> 5,10-Methylenetetrahydrofolate. 5,10-Methylenetetrahydrofolate + NADP+ <=> 5,10-Methenyltetrahydrofolate + NADPH (R01220, EC 1.5.1.5). Catalysed by methylenetetrahydrofolate dehydrogenase (NADP+) / methenyltetrahydrofolate cyclohydrolase: RN87_04265.
5,10-Methylenetetrahydrofolate <=> 5-Methyltetrahydrofolate. 5-Methyltetrahydrofolate + NAD+ <=> 5,10-Methylenetetrahydrofolate + NADH + H+ (R07168, EC 1.5.1.54). Catalysed by methylenetetrahydrofolate reductase (NADH): RN87_11390.
L-Aspartate <=> 4-Phospho-L-aspartate. ATP + L-Aspartate <=> ADP + 4-Phospho-L-aspartate (R00480, EC 2.7.2.4). Catalysed by aspartate kinase: RN87_06600.
4-Phospho-L-aspartate <=> L-Aspartate 4-semialdehyde. L-Aspartate 4-semialdehyde + Orthophosphate + NADP+ <=> 4-Phospho-L-aspartate + NADPH + H+ (R02291, EC 1.2.1.11). Catalysed by aspartate-semialdehyde dehydrogenase: RN87_06580.
D-Fructose 6-phosphate <=> D-Fructose 1,6-bisphosphate. ATP + D-Fructose 6-phosphate <=> ADP + D-Fructose 1,6-bisphosphate (R00756, EC 2.7.1.11). Catalysed by 6-phosphofructokinase 1: RN87_05115.
Oxaloacetate <=> Phosphoenolpyruvate. ATP + Oxaloacetate <=> ADP + Phosphoenolpyruvate + CO2 (R00341, EC 4.1.1.49). Catalysed by phosphoenolpyruvate carboxykinase (ATP): RN87_08920.
Sulfite <=> Hydrogen sulfide. Hydrogen sulfide + 3 NADP+ + 3 H2O <=> Sulfite + 3 NADPH + 3 H+ (R00858, EC 1.8.1.2). Catalysed by anaerobic sulfite reductase subunit C: RN87_06695; anaerobic sulfite reductase subunit A: RN87_06705; anaerobic sulfite reductase subunit B: RN87_06700.
Sulfite <=> Hydrogen sulfide. Hydrogen sulfide + 6 Oxidized ferredoxin + 3 H2O <=> Sulfite + 6 Reduced ferredoxin + 6 H+ (R00859, EC 1.8.7.1). Catalysed by sulfite reductase (ferredoxin): RN87_08145.
Acetaldehyde <=> Acetate. Acetaldehyde + NAD+ + H2O <=> Acetate + NADH + H+ (R00710, EC 1.2.1.3). Catalysed by aldehyde dehydrogenase (NAD+): RN87_05310.
Acetylene <=> Ethylene. Acetylene + Reduced ferredoxin + 2 H+ + ATP + H2O <=> Ethylene + Oxidized ferredoxin + ADP + Orthophosphate (R05496, EC 1.18.6.1). Catalysed by nitrogenase iron protein NifH: RN87_10125.
Pyruvate <=> Phosphoenolpyruvate. ATP + Pyruvate <=> ADP + Phosphoenolpyruvate (R00200, EC 2.7.1.40). Catalysed by pyruvate kinase: RN87_03280.
Pyruvate <=> Acetyl-CoA. Acetyl-CoA + Formate <=> CoA + Pyruvate (R00212, EC 2.3.1.54). Catalysed by formate C-acetyltransferase: RN87_10850.
(S)-3-Hydroxybutanoyl-CoA <=> Acetoacetyl-CoA. (S)-3-Hydroxybutanoyl-CoA + NADP+ <=> Acetoacetyl-CoA + NADPH + H+ (R01976, EC 1.1.1.157). Catalysed by 3-hydroxybutyryl-CoA dehydrogenase: RN87_08035.
L-Glutamate <=> 2-Oxoglutarate. L-Glutamate + NAD+ + H2O <=> 2-Oxoglutarate + Ammonia + NADH + H+ (R00243, EC 1.4.1.2). Catalysed by glutamate dehydrogenase: RN87_05460.
L-Glutamate <=> L-Glutamyl-tRNA(Glu). tRNA(Glu) + L-Glutamate + ATP <=> L-Glutamyl-tRNA(Glu) + Diphosphate + AMP (R05578, EC 6.1.1.17). Catalysed by glutamyl-tRNA synthetase: RN87_05080.
L-Glutamyl-tRNA(Glu) <=> (S)-4-Amino-5-oxopentanoate. L-Glutamyl-tRNA(Glu) + NADPH + H+ <=> (S)-4-Amino-5-oxopentanoate + tRNA(Glu) + NADP+ (R04109, EC 1.2.1.70). Catalysed by glutamyl-tRNA reductase: RN87_09260.
(S)-4-Amino-5-oxopentanoate <=> 5-Aminolevulinate. 5-Aminolevulinate <=> (S)-4-Amino-5-oxopentanoate (R02272, EC 5.4.3.8). Catalysed by glutamate-1-semialdehyde 2,1-aminomutase: RN87_05680.
5-Aminolevulinate <=> Porphobilinogen. 2 5-Aminolevulinate <=> Porphobilinogen + 2 H2O (R00036, EC 4.2.1.24). Catalysed by porphobilinogen synthase: RN87_05340.
Porphobilinogen <=> Hydroxymethylbilane. 4 Porphobilinogen + H2O <=> Hydroxymethylbilane + 4 Ammonia (R00084, EC 2.5.1.61). Catalysed by hydroxymethylbilane synthase: RN87_09255.
Hydroxymethylbilane <=> Uroporphyrinogen III. Hydroxymethylbilane <=> Uroporphyrinogen III + H2O (R03165, EC 4.2.1.75). Catalysed by uroporphyrinogen III methyltransferase / synthase: RN87_09245.
Uroporphyrinogen III <=> Precorrin 2. 2 S-Adenosyl-L-methionine + Uroporphyrinogen III <=> 2 S-Adenosyl-L-homocysteine + Precorrin 2 (R03194, EC 2.1.1.107). Catalysed by uroporphyrinogen III methyltransferase / synthase: RN87_09245.
D-Ribose 5-phosphate <=> 5-Phospho-alpha-D-ribose 1-diphosphate. ATP + D-Ribose 5-phosphate <=> AMP + 5-Phospho-alpha-D-ribose 1-diphosphate (R01049, EC 2.7.6.1). Catalysed by ribose-phosphate pyrophosphokinase: RN87_01450.
Glutaconyl-1-CoA <=> Crotonoyl-CoA. Glutaconyl-1-CoA <=> Crotonoyl-CoA + CO2 (R03028, EC 7.2.4.5). Catalysed by glutaconyl-CoA decarboxylase subunit alpha: RN87_11195; carboxybiotin decarboxylase: RN87_11210; glutaconyl-CoA/methylmalonyl-CoA decarboxylase subunit gamma: RN87_11215; glutaconyl-CoA/methylmalonyl-CoA decarboxylase subunit delta: RN87_11220.
L-Serine <=> O-Acetyl-L-serine. L-Serine + Acetyl-CoA <=> O-Acetyl-L-serine + CoA (R00586, EC 2.3.1.30). Catalysed by serine O-acetyltransferase: RN87_04195.
Hydrogen sulfide + O-Acetyl-L-serine <=> Acetate + L-Cysteine. O-Acetyl-L-serine + Hydrogen sulfide <=> L-Cysteine + Acetate (R00897, EC 2.5.1.47). Catalysed by cysteine synthase: RN87_04200, RN87_08290, RN87_09400.
2-Phospho-D-glycerate <=> 3-Phospho-D-glycerate (R01518, EC 5.4.2.11). Catalysed by 2,3-bisphosphoglycerate-dependent phosphoglycerate mutase: gpmA (RN87_06530).
alpha-D-Glucose 6-phosphate <=> beta-D-Fructose 6-phosphate (R02740, EC 5.3.1.9). Catalysed by glucose-6-phosphate isomerase: RN87_02470.
L-Aspartate 4-semialdehyde <=> (2S,4S)-4-Hydroxy-2,3,4,5-tetrahydrodipicolinate. L-Aspartate 4-semialdehyde + Pyruvate <=> (2S,4S)-4-Hydroxy-2,3,4,5-tetrahydrodipicolinate + H2O (R10147, EC 4.3.3.7). Catalysed by 4-hydroxy-tetrahydrodipicolinate synthase: RN87_10280.
Ammonia <=> L-Glutamine. ATP + L-Glutamate + Ammonia <=> ADP + Orthophosphate + L-Glutamine (R00253, EC 6.3.1.2). Catalysed by glutamine synthetase: RN87_09715.
Acrylic acid <=> Propenoyl-CoA. Acetyl-CoA + Acrylic acid <=> Acetate + Propenoyl-CoA (R05509, EC 2.8.3.12). Catalysed by glutaconate CoA-transferase, subunit A: RN87_11205; glutaconate CoA-transferase, subunit B: RN87_11200.
3'-Phosphoadenylyl sulfate <=> Adenylyl sulfate. 3'-Phosphoadenylyl sulfate + H2O <=> Adenylyl sulfate + Orthophosphate (R00508, EC 3.1.3.7). Catalysed by bifunctional oligoribonuclease and PAP phosphatase NrnA: RN87_07995.
O-Succinyl-L-homoserine + Hydrogen sulfide <=> L-Homocysteine + Succinate (R01288, EC 2.5.1.48). Catalysed by cystathionine gamma-synthase: RN87_10765.
Hydrogen sulfide <=> Sulfite. Sulfite + 3 NADH + 3 H+ <=> Hydrogen sulfide + 3 NAD+ + 3 H2O (R10146). Catalysed by anaerobic sulfite reductase subunit C: RN87_06695; anaerobic sulfite reductase subunit A: RN87_06705; anaerobic sulfite reductase subunit B: RN87_06700.
Hydrogen sulfide <=> Sulfur. Hydrogen sulfide + NAD+ <=> Sulfur + NADH + H+ (R10419, EC 1.8.1.18). Catalysed by CoA-dependent NAD(P)H sulfur oxidoreductase: RN87_08440.
Hydrogen sulfide <=> Sulfur. Hydrogen sulfide + NADP+ <=> Sulfur + NADPH + H+ (R10438, EC 1.8.1.18). Catalysed by CoA-dependent NAD(P)H sulfur oxidoreductase: RN87_08440.
Nitrogen <=> Ammonia. 16 ATP + Nitrogen + 8 Reduced ferredoxin + 8 H+ + 16 H2O <=> 16 Orthophosphate + 16 ADP + 8 Oxidized ferredoxin + 2 Ammonia + Hydrogen (R05185, EC 1.18.6.1). Catalysed by nitrogenase iron protein NifH: RN87_10125.
D-Glucose 1-phosphate <=> UDP-glucose. UTP + D-Glucose 1-phosphate <=> Diphosphate + UDP-glucose (R00289, EC 2.7.7.9). Catalysed by UTP--glucose-1-phosphate uridylyltransferase: RN87_09650.
(R)-Lactate <=> Pyruvate. (R)-Lactate + NAD+ <=> Pyruvate + NADH + H+ (R00704, EC 1.1.1.28). Catalysed by D-lactate dehydrogenase: RN87_05565.
D-Fructose 1-phosphate <=> Glycerone phosphate. D-Fructose 1-phosphate <=> Glycerone phosphate + D-Glyceraldehyde (R02568, EC 4.1.2.13). Catalysed by fructose-bisphosphate aldolase, class I: RN87_10330.
alpha-D-Glucose <=> beta-D-Glucose (R01602, EC 5.1.3.3). Catalysed by aldose 1-epimerase: RN87_01035.
beta-D-Glucose <=> beta-D-Glucose 6-phosphate. ATP + beta-D-Glucose <=> ADP + beta-D-Glucose 6-phosphate (R01600, EC 2.7.1.2). Catalysed by glucokinase: RN87_08620.
alpha-D-Glucose <=> alpha-D-Glucose 6-phosphate. ATP + alpha-D-Glucose <=> ADP + alpha-D-Glucose 6-phosphate (R01786, EC 2.7.1.2). Catalysed by glucokinase: RN87_08620.
D-Glucose 1-phosphate <=> alpha-D-Glucose 6-phosphate (R00959, EC 5.4.2.2). Catalysed by phosphoglucomutase: RN87_05820.
Butanal <=> Butanoyl-CoA. Butanal + CoA + NAD+ <=> Butanoyl-CoA + NADH + H+ (R01172, EC 1.2.1.10). Catalysed by acetaldehyde dehydrogenase (acetylating): RN87_01545.
Butanoyl-CoA <=> Crotonoyl-CoA. Butanoyl-CoA + FAD <=> FADH2 + Crotonoyl-CoA (R01175, EC 1.3.8.1). Catalysed by butyryl-CoA dehydrogenase: RN87_07185.
L-Homoserine <=> O-Phospho-L-homoserine. ATP + L-Homoserine <=> ADP + O-Phospho-L-homoserine (R01771, EC 2.7.1.39). Catalysed by homoserine kinase: RN87_06585; homoserine kinase type II: RN87_06785.
O-Phospho-L-homoserine <=> L-Threonine. O-Phospho-L-homoserine + H2O <=> L-Threonine + Orthophosphate (R01466, EC 4.2.3.1). Catalysed by threonine synthase: RN87_06590.
L-Threonine <=> Glycine. L-Threonine <=> Glycine + Acetaldehyde (R00751, EC 4.1.2.48). Catalysed by threonine aldolase: RN87_07310.
L-Homoserine <=> L-Aspartate 4-semialdehyde. L-Homoserine + NAD+ <=> L-Aspartate 4-semialdehyde + NADH + H+ (R01773, EC 1.1.1.3). Catalysed by homoserine dehydrogenase: RN87_06595.
L-Homoserine <=> L-Aspartate 4-semialdehyde. L-Homoserine + NADP+ <=> L-Aspartate 4-semialdehyde + NADPH + H+ (R01775, EC 1.1.1.3). Catalysed by homoserine dehydrogenase: RN87_06595.
L-Homoserine <=> O-Succinyl-L-homoserine. Succinyl-CoA + L-Homoserine <=> CoA + O-Succinyl-L-homoserine (R01777, EC 2.3.1.46). Catalysed by homoserine O-succinyltransferase/O-acetyltransferase: RN87_04190.
(S)-Lactate <=> Pyruvate. (S)-Lactate + NAD+ <=> Pyruvate + NADH + H+ (R00703, EC 1.1.1.27). Catalysed by L-lactate dehydrogenase: RN87_08600.
N-Succinyl-LL-2,6-diaminoheptanedioate <=> LL-2,6-Diaminoheptanedioate. N-Succinyl-LL-2,6-diaminoheptanedioate + H2O <=> Succinate + LL-2,6-Diaminoheptanedioate (R02734, EC 3.5.1.18). Catalysed by succinyl-diaminopimelate desuccinylase: RN87_10250.
D-Fructose <=> D-Fructose 1-phosphate. Protein N(pi)-phospho-L-histidine + D-Fructose <=> Protein histidine + D-Fructose 1-phosphate (R03232, EC 2.7.1.202). Catalysed by fructose PTS system EIIBC or EIIC component: RN87_04580.
D-Allose 6-phosphate <=> D-Allulose 6-phosphate (R09030, EC 5.3.1.6). Catalysed by ribose 5-phosphate isomerase B: RN87_00430.
3-Hydroxy-3-(4-methylpent-3-en-1-yl)glutaryl-CoA <=> 7-Methyl-3-oxo-6-octenoyl-CoA. 3-Hydroxy-3-(4-methylpent-3-en-1-yl)glutaryl-CoA <=> 7-Methyl-3-oxo-6-octenoyl-CoA + Acetate (R08090, EC 4.1.3.4). Catalysed by hydroxymethylglutaryl-CoA lyase: RN87_04985.
Chloroacetaldehyde <=> Chloroacetic acid. Chloroacetaldehyde + NAD+ + H2O <=> Chloroacetic acid + NADH + H+ (R05286, EC 1.2.1.3). Catalysed by aldehyde dehydrogenase (NAD+): RN87_05310.
trans-3-Chloroallyl aldehyde <=> trans-3-Chloroacrylic acid. trans-3-Chloroallyl aldehyde + H2O <=> trans-3-Chloroacrylic acid + 2 H+ (R05237, EC 1.2.1.3). Catalysed by aldehyde dehydrogenase (NAD+): RN87_05310.
cis-3-Chloroallyl aldehyde <=> cis-3-Chloroacrylic acid. cis-3-Chloroallyl aldehyde + H2O <=> cis-3-Chloroacrylic acid + 2 H+ (R05238, EC 1.2.1.3). Catalysed by aldehyde dehydrogenase (NAD+): RN87_05310.
3-Hydroxy-5-oxohexanoate <=> 3-Hydroxy-5-oxohexanoyl-CoA. 3-Hydroxy-5-oxohexanoate + Acetyl-CoA <=> 3-Hydroxy-5-oxohexanoyl-CoA + Acetate (R07832, EC 2.8.3.8). Catalysed by acetate CoA/acetoacetate CoA-transferase alpha subunit: RN87_00350; acetate CoA/acetoacetate CoA-transferase beta subunit: RN87_00345.

Modules complete in this genome
Phosphate acetyltransferase-acetate kinase pathway, acetyl-CoA => acetate (M00579)
Sulfur reduction, sulfur => sulfide (M00986)
